One subsystem of Path2Models BMID000000141053, a genome-scale metabolic model of Buchnera aphidicola subsp. Acyrthosiphon pisum (strain TLW03): 2 reactions and 2 genes.
The model assigns no subsystems; reactions are grouped by the KEGG pathway of their KEGG reaction, so a group may be only a fragment of its pathway. Arrows are two-way because the pipeline did not curate directions.

1. 2-Oxoadipate:lipoamde 2-oxidoreductase(decarboxylating and acceptor-succinylating), EC 1.2.4.2
   2 H(+) + 2-oxoadipate(2-) + Enzyme N6-(lipoyl)lysine <-> CO(2) + [Dihydrolipoyllysine-residue succinyltransferase] S-glutaryldihydrolipoyllysine  (intracellular)
   Genes: CWQ_01610

2. Glutaryl-CoA:dihydrolipoamide S-succinyltransferase, EC 2.3.1.61
   dihydrolipoylprotein + glutaryl-CoA(5-) <-> CoA + [Dihydrolipoyllysine-residue succinyltransferase] S-glutaryldihydrolipoyllysine  (intracellular)
   Genes: CWQ_01615

Subsystem: Lysine degradation